iCyp752 (Fxe/biomodels): Reactions with no subsystem (part 2 of 2)
Organism: an organism or community that the file does not name
264 reactions and 155 genes.

105. Lysophospholipase L2 (2-acylglycerophosphotidate, n-C16:1) (rxn08821), EC 3.1.1.5
   H2O + 2-hexadec-9-enoyl-sn-glycerol 3-phosphate ⇌ H+ + Glycerol-3-phosphate + hexadecenoate  (cytosol)
   Genes: PCC8801_3417

106. Lysophospholipase L2 (2-acylglycerophosphotidate, n-C18:0) (rxn08822), EC 3.1.1.5
   H2O + 2-octadecanoyl-sn-glycerol 3-phosphate ⇌ H+ + Glycerol-3-phosphate + ocdca  (cytosol)
   Genes: PCC8801_3417

107. Lysophospholipase L2 (2-acylglycerophosphotidate, n-C18:1) (rxn08823), EC 3.1.1.5
   H2O + 2-octadec-11-enoyl-sn-glycerol 3-phosphate ⇌ H+ + Glycerol-3-phosphate + octadecenoate  (cytosol)
   Genes: PCC8801_3417

108. fatty-acid--CoA ligase (octadecenoate) (rxn09448), EC 6.2.1.3
   H+ + ATP + CoA + octadecenoate → PPi + AMP + Octadecenoyl-CoA  (cytosol)
   Genes: PCC8801_0332 or PCC8801_1839 or PCC8801_2136 or PCC8801_3024 or PCC8801_3027 or PCC8801_3029 or PCC8801_3031 or PCC8801_3683 or PCC8801_3685 or PCC8801_3686 or PCC8801_3687 or PCC8801_4037

109. Lysophospholipase L1 (2-acylglycerophosphoethanolamine, n-C18:1) (periplasm) (rxn08809), EC 3.1.1.5
   H2O + L-2-Lysophosphatidylethanolamine ⇌ H+ + octadecenoate + Glycerophosphoethanolamine  (cytosol)
   Genes: PCC8801_3417

110. Lysophospholipase L1 (2-acylglycerophosphoethanolamine, n-C12:0) (periplasm) (rxn08803), EC 3.1.1.5
   H2O + 1-Acyl-sn-glycero-3-phosphoethanolamine dodecanoyl ⇌ H+ + ddca + Glycerophosphoethanolamine  (cytosol)
   Genes: PCC8801_3417

111. Lysophospholipase L1 (2-acylglycerophosphoethanolamine, n-C14:0) (periplasm) (rxn08804), EC 3.1.1.5
   H2O + 1-Acyl-sn-glycero-3-phosphoethanolamine tetradecanoyl ⇌ H+ + Myristic acid + Glycerophosphoethanolamine  (cytosol)
   Genes: PCC8801_3417

112. Lysophospholipase L1 (2-acylglycerophosphoethanolamine, n-C14:1) (periplasm) (rxn08805), EC 3.1.1.5
   H2O + 1-Acyl-sn-glycero-3-phosphoethanolamine tetradec-7-enoyl ⇌ H+ + tetradecenoate + Glycerophosphoethanolamine  (cytosol)
   Genes: PCC8801_3417

113. Lysophospholipase L1 (2-acylglycerophosphoethanolamine, n-C16:0) (periplasm) (rxn08806), EC 3.1.1.5
   H2O + 1-Acyl-sn-glycero-3-phosphoethanolamine hexadecanoyl ⇌ H+ + Palmitate + Glycerophosphoethanolamine  (cytosol)
   Genes: PCC8801_3417

114. Lysophospholipase L1 (2-acylglycerophosphoglycerol, n-C16:0) (periplasm) (rxn08813), EC 3.1.1.5
   H2O + 1-Acyl-sn-glycero-3-phosphoglycerol hexadecanoyl ⇌ H+ + Palmitate + Glycerophosphoglycerol  (cytosol)
   Genes: PCC8801_3417

115. Lysophospholipase L2 (2-acylglycerophosphoethanolamine, n-C16:0) (rxn08841), EC 3.1.1.5
   H2O + 2-Acyl-sn-glycero-3-phosphoethanolamine (n-C16:0) ⇌ H+ + Palmitate + Glycerophosphoethanolamine  (cytosol)
   Genes: PCC8801_3417

116. Lysophospholipase L2 (2-acylglycerophosphoglycerol, n-C16:0) (rxn08848), EC 3.1.1.5
   H2O + 2-Acyl-sn-glycero-3-phosphoglycerol hexadecanoyl ⇌ H+ + Palmitate + Glycerophosphoglycerol  (cytosol)
   Genes: PCC8801_3417

117. Glycerophosphodiester phosphodiesterase (Glycerophosphoglycerol) (rxn08669), EC 3.1.4.46
   H2O + Glycerophosphoglycerol → Glycerol-3-phosphate + Glycerol  (cytosol)
   Genes: PCC8801_1072 or PCC8801_4199

118. Lysophospholipase L1 (2-acylglycerophosphoglycerol, n-C12:0) (periplasm) (rxn08810), EC 3.1.1.5
   H2O + 1-Acyl-sn-glycero-3-phosphoglycerol dodecanoyl ⇌ H+ + ddca + Glycerophosphoglycerol  (cytosol)
   Genes: PCC8801_3417

119. Lysophospholipase L2 (2-acylglycerophosphoethanolamine, n-C12:0) (rxn08838), EC 3.1.1.5
   H2O + 2-Acyl-sn-glycero-3-phosphoethanolamine dodecanoyl ⇌ H+ + ddca + Glycerophosphoethanolamine  (cytosol)
   Genes: PCC8801_3417

120. Lysophospholipase L1 (2-acylglycerophosphoethanolamine, n-C16:1) (periplasm) (rxn08807), EC 3.1.1.5
   H2O + 1-Acyl-sn-glycero-3-phosphoethanolamine hexadec-9-enoyl ⇌ H+ + hexadecenoate + Glycerophosphoethanolamine  (cytosol)
   Genes: PCC8801_3417

121. Lysophospholipase L2 (2-acylglycerophosphoethanolamine, n-C14:0) (rxn08839), EC 3.1.1.5
   H2O + 2-Acyl-sn-glycero-3-phosphoethanolamine tetradecanoyl ⇌ H+ + Myristic acid + Glycerophosphoethanolamine  (cytosol)
   Genes: PCC8801_3417

122. Lysophospholipase L2 (2-acylglycerophosphoethanolamine, n-C16:1) (rxn08842), EC 3.1.1.5
   H2O + 2-Acyl-sn-glycero-3-phosphoethanolamine hexadec-9-enoyl ⇌ H+ + hexadecenoate + Glycerophosphoethanolamine  (cytosol)
   Genes: PCC8801_3417

123. Lysophospholipase L2 (2-acylglycerophosphoethanolamine, n-C18:0) (rxn08843), EC 3.1.1.5
   H2O + 2-Acyl-sn-glycero-3-phosphoethanolamine (n-C18:0) ⇌ H+ + ocdca + Glycerophosphoethanolamine  (cytosol)
   Genes: PCC8801_3417

124. Lysophospholipase L2 (2-acylglycerophosphoethanolamine, n-C18:1) (rxn08844), EC 3.1.1.5
   H2O + 2-Acyl-sn-glycero-3-phosphoethanolamine octadec-11-enoyl ⇌ H+ + octadecenoate + Glycerophosphoethanolamine  (cytosol)
   Genes: PCC8801_3417

125. Lysophospholipase L1 (2-acylglycerophosphoglycerol, n-C18:1) (periplasm) (rxn08816), EC 3.1.1.5
   H2O + 1-Acyl-sn-glycero-3-phosphoglycerol octadec-11-enoyl ⇌ H+ + octadecenoate + Glycerophosphoglycerol  (cytosol)
   Genes: PCC8801_3417

126. Lysophospholipase L1 (2-acylglycerophosphoglycerol, n-C14:0) (periplasm) (rxn08811), EC 3.1.1.5
   H2O + 1-Acyl-sn-glycero-3-phosphoglycerol tetradecanoyl ⇌ H+ + Myristic acid + Glycerophosphoglycerol  (cytosol)
   Genes: PCC8801_3417

127. Lysophospholipase L1 (2-acylglycerophosphoglycerol, n-C14:1) (periplasm) (rxn08812), EC 3.1.1.5
   H2O + 1-Acyl-sn-glycero-3-phosphoglycerol tetradec-7-enoyl ⇌ H+ + tetradecenoate + Glycerophosphoglycerol  (cytosol)
   Genes: PCC8801_3417

128. Lysophospholipase L1 (2-acylglycerophosphoglycerol, n-C16:1) (periplasm) (rxn08814), EC 3.1.1.5
   H2O + 1-Acyl-sn-glycero-3-phosphoglycerol hexadec-9-enoyl ⇌ H+ + hexadecenoate + Glycerophosphoglycerol  (cytosol)
   Genes: PCC8801_3417

129. Lysophospholipase L1 (2-acylglycerophosphoglycerol, n-C18:0) (periplasm) (rxn08815), EC 3.1.1.5
   H2O + 1-Acyl-sn-glycero-3-phosphoglycerol octadecanoyl ⇌ H+ + ocdca + Glycerophosphoglycerol  (cytosol)
   Genes: PCC8801_3417

130. Lysophospholipase L2 (2-acylglycerophosphoglycerol, n-C18:0) (rxn08850), EC 3.1.1.5
   H2O + 2-Acyl-sn-glycero-3-phosphoglycerol octadecanoyl ⇌ H+ + ocdca + Glycerophosphoglycerol  (cytosol)
   Genes: PCC8801_3417

131. Lysophospholipase L2 (2-acylglycerophosphoglycerol, n-C12:0) (rxn08845), EC 3.1.1.5
   H2O + 2-Acyl-sn-glycero-3-phosphoglycerol dodecanoyl ⇌ H+ + ddca + Glycerophosphoglycerol  (cytosol)
   Genes: PCC8801_3417

132. Lysophospholipase L2 (2-acylglycerophosphoglycerol, n-C14:0) (rxn08846), EC 3.1.1.5
   H2O + 2-Acyl-sn-glycero-3-phosphoglycerol tetradecanoyl ⇌ H+ + Myristic acid + Glycerophosphoglycerol  (cytosol)
   Genes: PCC8801_3417

133. Lysophospholipase L2 (2-acylglycerophosphoglycerol, n-C16:1) (rxn08849), EC 3.1.1.5
   H2O + 2-Acyl-sn-glycero-3-phosphoglycerol hexadec-9-enoyl ⇌ H+ + hexadecenoate + Glycerophosphoglycerol  (cytosol)
   Genes: PCC8801_3417

134. Lysophospholipase L2 (2-acylglycerophosphoglycerol, n-C18:1) (rxn08851), EC 3.1.1.5
   H2O + 2-Acyl-sn-glycero-3-phosphoglycerol octadec-11-enoyl ⇌ H+ + octadecenoate + Glycerophosphoglycerol  (cytosol)
   Genes: PCC8801_3417

135. fatty-acid--CoA ligase (hexadecenoate), peroxisomal (rxn09450), EC 6.2.1.3
   H+ + ATP + CoA + hexadecenoate → PPi + AMP + Hexadecenoyl-CoA  (cytosol)
   Genes: PCC8801_0332 or PCC8801_1839 or PCC8801_2136 or PCC8801_3024 or PCC8801_3027 or PCC8801_3029 or PCC8801_3031 or PCC8801_3683 or PCC8801_3685 or PCC8801_3686 or PCC8801_3687 or PCC8801_4037

136. fatty-acid--CoA ligase (tetradecenoate), peroxisomal (rxn09451), EC 6.2.1.3
   H+ + ATP + CoA + tetradecenoate ⇌ PPi + AMP + Tetradecenoyl-CoA  (cytosol)
   Genes: PCC8801_0332 or PCC8801_1839 or PCC8801_2136 or PCC8801_3024 or PCC8801_3027 or PCC8801_3029 or PCC8801_3031 or PCC8801_3683 or PCC8801_3685 or PCC8801_3686 or PCC8801_3687 or PCC8801_4037

137. Octadecanoyl-ACP desaturase (n-C18:0ACP -> n-C18:1ACP) (DESAT181_ACP), EC 1.14.19.2
   H+ + NADPH + O2 + Stearoyl-[acyl-carrier protein] → 2 H2O + NADP + Octadecenoyl-ACP  (cytosol)
   Genes: PCC8801_0640

138. Octadecenoyl-ACP desaturase (n-C18:1ACP -> n-C18:2ACP) (DESAT182_ACP)
   H+ + NADPH + O2 + Octadecenoyl-ACP → 2 H2O + NADP + Octadecynoyl-ACP  (cytosol)
   Genes: PCC8801_2805

139. Octadecynoyl-ACP desaturase (n-C18:2ACP -> n-C18:3ACP) (DESAT183_ACP)
   H+ + NADPH + O2 + Octadecynoyl-ACP → 2 H2O + NADP + alpha-Linolenoyl-ACP  (cytosol)

140. ATP:D-fructose 6-phosphotransferase (rxn00547), EC 2.7.1.4
   ATP + D-Fructose → ADP + D-fructose-6-phosphate  (cytosol)
   Genes: PCC8801_0996

141. D-Mannose-6-phosphate ketol-isomerase (rxn00559), EC 5.3.1.8
   D-mannose-6-phosphate ⇌ D-fructose-6-phosphate  (cytosol)
   Genes: PCC8801_1496 or PCC8801_1114

142. D-Glucose-6-phosphate ketol-isomerase (rxn00558), EC 5.3.1.9
   D-glucose-6-phosphate ⇌ D-fructose-6-phosphate  (cytosol)
   Genes: PCC8801_0439

143. Glu-tRNA(Gln):L-glutamine amido-ligase(ADP-forming) (rxn06520), EC 6.3.5.7
   ATP + L-Glutamine + Glu-tRNA(Gln) → L-Glutamate + H+ + ADP + Phosphate + Gln-tRNA(Gln)  (cytosol)
   Genes: PCC8801_1161 and PCC8801_2152 and PCC8801_3501

144. Glycerone phosphate phosphohydrolase (alkaline optimum) (rxn00743), EC 3.1.3.1
   H2O + Glycerone-phosphate → H+ + Phosphate + Glycerone  (cytosol)
   Genes: PCC8801_1983

145. 3-Phospho-D-glyceroyl phosphate phosphohydrolase (rxn01103), EC 3.6.1.7
   H2O + 1,3-Bisphospho-D-glycerate → 2 H+ + Phosphate + 3-Phosphoglycerate  (cytosol)
   Genes: PCC8801_2947

146. ATP maintenance (ATPm), EC 3.6.1.15
   H2O + ATP → H+ + ADP + Phosphate  (cytosol)
   Genes: PCC8801_1366

147. erythro ethyl malate dehydrogenase (rxn00735b), EC 1.1.1.85
   NAD + 2-Ethyl-3-hydroxysuccinate ⇌ NADH + CO2 + 2-Oxovalerate  (cytosol)
   Genes: PCC8801_0340

148. rxn2ketob, EC 4.1.1.1
   H+ + 2-Oxovalerate → CO2 + Butanal  (cytosol)
   Genes: PCC8801_2156

149. N-Acetylmuramoyl-Ala amidohydrolase (rxn02875), EC 3.5.1.28
   H2O + N-Acetylmuramoyl-Ala → L-Alanine + N-Acetyl-D-muramoate  (cytosol)
   Genes: PCC8801_0589 or PCC8801_3678 or PCC8801_3067

150. g-glutamyltransferase (rxn09521), EC 2.3.2.2
   L-Alanine + GSH → Cys-Gly + 5-L-Glutamyl-L-alanine  (cytosol)
   Genes: PCC8801_0516

151. biotin synthase (ala-L producing) (rxn10089)
   Dethiobiotin + L-Cysteine ⇌ L-Alanine + 2 H+ + BIOT  (cytosol)
   Genes: PCC8801_0144 and (PCC8801_1063 or PCC8801_1783 or PCC8801_0418 or PCC8801_4043)

152. Dethiobiotin:sulfur sulfurtransferase (rxn00796), EC 2.8.1.6
   Dethiobiotin + 2 S ⇌ BIOT + H2S  (cytosol)
   Genes: PCC8801_0144

153. arsenate reductase (rxn08171), EC 1.20.4.1
   2 H+ + 2 GSH + Arsenate → H2O + Oxidized glutathione + Arsenite  (cytosol)
   Genes: PCC8801_2722

154. 4a-hydroxytetrahydrobiopterin dehydratase (rxn13714), EC 4.2.1.96
   NH3 + O2 + (6R)-6-(L-erythro-1,2-Dihydroxypropyl)-5,6,7,8-tetrahydro-4a-hydroypterin → 2 H2O + Dihydrobiopterin  (cytosol)
   Genes: PCC8801_0345

155. polyphosphate kinase (rxn00104), EC 2.7.4.1
   ATP + PPi → ADP + Triphosphate  (cytosol)
   Genes: PCC8801_1625

156. Triphosphate phosphohydrolase (rxn00106), EC 3.6.1.1
   H2O + Triphosphate → Phosphate + PPi  (cytosol)
   Genes: PCC8801_2042

157. O-Succinylbenzoyl-CoA 1,4-dihydroxy-2-naphthoate-lyase (rxn02898), EC 4.1.3.36
   Succinylbenzoyl-CoA → CoA + 1-4-Dihydroxy-2-naphthoate  (cytosol)
   Genes: PCC8801_0257

158. all-trans-nonaprenyl-diphosphate synthase [geranyl-diphosphate specific] (SDPSYN), EC 2.5.1.84
   Geranyldiphosphate + 7 Isopentenyldiphosphate → 7 PPi + Solanesyl diphosphate  (cytosol)
   Genes: PCC8801_0374

159. homogentisate solanyltransferase (HMST)
   H+ + Homogentisate + Solanesyl diphosphate ⇌ CO2 + PPi + 2-methyl-6-solanyl-1,4-benzoquinone  (cytosol)
   Genes: PCC8801_0012

160. dITP phosphohydrolase (rxn09011), EC 3.6.1.15
   H2O + dITP → H+ + Phosphate + dIDP  (cytosol)
   Genes: PCC8801_1366

161. dGTP phosphohydrolase (rxn09516), EC 3.6.1.15
   H2O + dGTP → H+ + Phosphate + dGDP  (cytosol)
   Genes: PCC8801_1366

162. guanylate kinase (GMP:dATP) (rxn09562), EC 2.7.4.8
   GMP + dATP → GDP + dADP  (cytosol)
   Genes: PCC8801_0195

163. glycogen synthase (ADPGlc) (rxn13643), EC 2.4.1.21
   5 ADPglucose → 5 H+ + 5 ADP + Amylose  (cytosol)
   Genes: PCC8801_1128 or PCC8801_0845

164. 1,4-alpha-glucan branching enzyme (rxn09399), EC 2.4.1.18
   Amylose → Glycogen  (cytosol)
   Genes: PCC8801_1394 or PCC8801_0452 or PCC8801_2353

165. Adenosine 3',5'-bisphosphate 3'(2')-phosphohydrolase (rxn00137), EC 3.1.3.7
   H2O + Adenosine 3-5-bisphosphate → H+ + Phosphate + AMP  (cytosol)
   Genes: PCC8801_2491

166. Sulfate adenyltransferase (rxn09240), EC 2.7.7.4
   H2O + ATP + GTP + Sulfate → Phosphate + PPi + GDP + APS  (cytosol)
   Genes: PCC8801_0556 and PCC8801_2232

167. (R)-2-Methylmalate hydro-lyase (CIMAHL), EC 4.2.1.35
   Citramalate ⇌ H2O + Citraconate  (cytosol)
   Genes: PCC8801_0217 and PCC8801_3761

168. 2-Acetolactate methylmutase (rxn02187), EC 1.1.1.86
   ALCTT ⇌ 2-Oxo-3-hydroxyisovalerate  (cytosol)
   Genes: PCC8801_0991

169. (S)-2-Aceto-2-hydroxybutanoate pyruvate-lyase (carboxylating) (rxn03194), EC 2.2.1.6
   2-Oxobutyrate + 2-Hydroxyethyl-ThPP → TPP + 2-Aceto-2-hydroxybutanoate  (cytosol)
   Genes: PCC8801_0902

170. N-Acetyl-D-mannosamine 6-phosphate Phosphatase (rxn01952), EC 3.1.3.-
   H2O + N-Acetylmannosamine 6-phosphate → H+ + Phosphate + N-Acetyl-D-mannosamine  (cytosol)
   Genes: PCC8801_2318 and PCC8801_1376

171. Methyltransferase (rxn11944), EC 2.1.1.-
   S-Adenosyl-L-methionine + Tetrahydropteroyltri-L-glutamate → H+ + S-Adenosyl-homocysteine + 5-Methyltetrahydropteroyltri-L-glutamate  (cytosol)
   Genes: PCC8801_2376 or PCC8801_2205 or PCC8801_2363 or PCC8801_2084 or PCC8801_2496

172. Hydrogenobyrinate a,c diamide synthase (rxn11544)
   H2O + 2 ATP + 2 L-Glutamine + Hydrogenobyrinate → 2 L-Glutamate + H+ + 2 ADP + PPi + Hydrogenobyrinate diamide  (cytosol)
   Genes: PCC8801_0431

173. Heme A synthase (rxn12825)
   H2O + hemeO → 4 H+ + hemeA  (cytosol)
   Genes: PCC8801_0256

174. Nucleoside triphosphate pyrophosphorylase (datp) (rxn09013), EC 3.6.1.-
   H2O + dATP → H+ + PPi + dAMP  (cytosol)
   Genes: PCC8801_0199

175. Nucleoside triphosphate pyrophosphorylase (dttp) (rxn09014), EC 3.6.1.-
   H2O + TTP → H+ + PPi + dTMP  (cytosol)
   Genes: PCC8801_0199

176. phosphoribosylaminoimidazole carboxylase (ATP-dependent) (rxn10053)
   H2O + ATP + CO2 + AIR → 2 H+ + ADP + Phosphate + 5'-Phosphoribosyl-4-carboxy-5-aminoimidazole  (cytosol)
   Genes: PCC8801_3164 and PCC8801_0574

177. thiazole phosphate synthesis (rxn09310)
   ATP + L-Cysteine + 1-deoxy-D-xylulose5-phosphate + L-Tyrosine → H2O + L-Alanine + H+ + CO2 + PPi + AMP + 4-Methyl-5--2-phosphoethyl-thiazole + 4-Hydroxy-benzylalcohol  (cytosol)
   Genes: PCC8801_4109

178. 4-amino-5-hydroxymethyl-2-methylpyrimidine synthetase (rxn09997)
   H2O + AIR → 2 H+ + Phosphate + 0.5 O2 + Glycolaldehyde + Toxopyrimidine  (cytosol)
   Genes: PCC8801_2662

179. NADH:ubiquinone oxidoreductase (rxn06108), EC 1.6.5.3
   NADH + H+ + Q → NAD + QH2  (cytosol)
   Genes: ((PCC8801_0569 and PCC8801_0568 and PCC8801_0567) and (PCC8801_2013)) or ((PCC8801_0569 and PCC8801_0568 and PCC8801_0567) and (PCC8801_3841))

180. tRNA-uridine uracilmutase (rxn06298), EC 5.4.99.12
   tRNA uridine → tRNA pseudouridine  (cytosol)
   Genes: PCC8801_0226

181. 2-Methylpropanoyl-CoA:oxygen 2,3-oxidoreductase (rxn01923), EC 1.3.99.2
   O2 + 2 Isobutyryl-CoA → 2 H2O + 2 Methacrylyl-CoA  (cytosol)
   Genes: PCC8801_0028

182. FACOAL170(ISO) (rxn05252), EC 6.2.1.3
   H+ + ATP + CoA + fa11 → PPi + AMP + fa11coa  (cytosol)
   Genes: PCC8801_0332 or PCC8801_1839 or PCC8801_2136 or PCC8801_3024 or PCC8801_3027 or PCC8801_3029 or PCC8801_3031 or PCC8801_3683 or PCC8801_3685 or PCC8801_3686 or PCC8801_3687 or PCC8801_4037

183. FACOAL170(anteiso) (rxn05251), EC 6.2.1.3
   H+ + ATP + CoA + fa12 → PPi + AMP + fa12coa  (cytosol)
   Genes: PCC8801_0332 or PCC8801_1839 or PCC8801_2136 or PCC8801_3024 or PCC8801_3027 or PCC8801_3029 or PCC8801_3031 or PCC8801_3683 or PCC8801_3685 or PCC8801_3686 or PCC8801_3687 or PCC8801_4037

184. FACOAL160(ISO) (rxn05250), EC 6.2.1.3
   H+ + ATP + CoA + fa6 → PPi + AMP + fa6coa  (cytosol)
   Genes: PCC8801_0332 or PCC8801_1839 or PCC8801_2136 or PCC8801_3024 or PCC8801_3027 or PCC8801_3029 or PCC8801_3031 or PCC8801_3683 or PCC8801_3685 or PCC8801_3686 or PCC8801_3687 or PCC8801_4037

185. FACOAL150(ISO) (rxn05249), EC 6.2.1.3
   H+ + ATP + CoA + fa3 → PPi + AMP + fa3coa  (cytosol)
   Genes: PCC8801_0332 or PCC8801_1839 or PCC8801_2136 or PCC8801_3024 or PCC8801_3027 or PCC8801_3029 or PCC8801_3031 or PCC8801_3683 or PCC8801_3685 or PCC8801_3686 or PCC8801_3687 or PCC8801_4037

186. FACOAL150(anteiso) (rxn05248), EC 6.2.1.3
   H+ + ATP + CoA + fa4 → PPi + AMP + fa4coa  (cytosol)
   Genes: PCC8801_0332 or PCC8801_1839 or PCC8801_2136 or PCC8801_3024 or PCC8801_3027 or PCC8801_3029 or PCC8801_3031 or PCC8801_3683 or PCC8801_3685 or PCC8801_3686 or PCC8801_3687 or PCC8801_4037

187. FACOAL140(ISO) (rxn05247), EC 6.2.1.3
   H+ + ATP + CoA + fa1 → PPi + AMP + fa1coa  (cytosol)
   Genes: PCC8801_0332 or PCC8801_1839 or PCC8801_2136 or PCC8801_3024 or PCC8801_3027 or PCC8801_3029 or PCC8801_3031 or PCC8801_3683 or PCC8801_3685 or PCC8801_3686 or PCC8801_3687 or PCC8801_4037

188. fatty-acid--CoA ligase (n-C26:0), peroxisomal (rxn09445), EC 6.2.1.3
   H+ + ATP + CoA + hexacosanoate → PPi + AMP + Hexacosanoyl-CoA  (cytosol)
   Genes: PCC8801_0332 or PCC8801_1839 or PCC8801_2136 or PCC8801_3024 or PCC8801_3027 or PCC8801_3029 or PCC8801_3031 or PCC8801_3683 or PCC8801_3685 or PCC8801_3686 or PCC8801_3687 or PCC8801_4037

189. fatty-acid--CoA ligase (n-C24:0), peroxisomal (rxn09446), EC 6.2.1.3
   H+ + ATP + CoA + tetracosanoate → PPi + AMP + Lignoceroyl-CoA  (cytosol)
   Genes: PCC8801_0332 or PCC8801_1839 or PCC8801_2136 or PCC8801_3024 or PCC8801_3027 or PCC8801_3029 or PCC8801_3031 or PCC8801_3683 or PCC8801_3685 or PCC8801_3686 or PCC8801_3687 or PCC8801_4037

190. fatty-acid--CoA ligase (octadecynoate) (rxn09447), EC 6.2.1.3
   H+ + ATP + CoA + octadecynoate → PPi + AMP + Octadecynoyl-CoA  (cytosol)
   Genes: PCC8801_0332 or PCC8801_1839 or PCC8801_2136 or PCC8801_3024 or PCC8801_3027 or PCC8801_3029 or PCC8801_3031 or PCC8801_3683 or PCC8801_3685 or PCC8801_3686 or PCC8801_3687 or PCC8801_4037

191. fatty-acid--CoA ligase (Iso-C16:1) (rxn10019), EC 6.2.1.3
   ATP + CoA + Fatty acid (Iso-C16:1) ⇌ PPi + AMP + Iso-C16:1 CoA  (cytosol)
   Genes: PCC8801_0332 or PCC8801_1839 or PCC8801_2136 or PCC8801_3024 or PCC8801_3027 or PCC8801_3029 or PCC8801_3031 or PCC8801_3683 or PCC8801_3685 or PCC8801_3686 or PCC8801_3687 or PCC8801_4037

192. fatty-acid--CoA ligase (anteiso-C17:1) (rxn10020), EC 6.2.1.3
   ATP + CoA + Fatty acid (Anteiso-C17:1) ⇌ PPi + AMP + Anteiso-C17:1 CoA  (cytosol)
   Genes: PCC8801_0332 or PCC8801_1839 or PCC8801_2136 or PCC8801_3024 or PCC8801_3027 or PCC8801_3029 or PCC8801_3031 or PCC8801_3683 or PCC8801_3685 or PCC8801_3686 or PCC8801_3687 or PCC8801_4037

193. fatty-acid--CoA ligase (Iso-C17:1) (rxn10021), EC 6.2.1.3
   ATP + CoA + Fatty acid (Iso-C17:1) ⇌ PPi + AMP + Iso-C17:1 CoA  (cytosol)
   Genes: PCC8801_0332 or PCC8801_1839 or PCC8801_2136 or PCC8801_3024 or PCC8801_3027 or PCC8801_3029 or PCC8801_3031 or PCC8801_3683 or PCC8801_3685 or PCC8801_3686 or PCC8801_3687 or PCC8801_4037

194. fatty-acid--CoA ligase (Iso-C14:0) (rxn10404), EC 6.2.1.3
   H+ + ATP + CoA + fa1 → PPi + AMP + Iso-C14:0 CoA  (cytosol)
   Genes: PCC8801_0332 or PCC8801_1839 or PCC8801_2136 or PCC8801_3024 or PCC8801_3027 or PCC8801_3029 or PCC8801_3031 or PCC8801_3683 or PCC8801_3685 or PCC8801_3686 or PCC8801_3687 or PCC8801_4037

195. fatty-acid--CoA ligase (anteiso-C15:0) (rxn10405), EC 6.2.1.3
   H+ + ATP + CoA + fa4 → PPi + AMP + Anteiso-C15:0 CoA  (cytosol)
   Genes: PCC8801_0332 or PCC8801_1839 or PCC8801_2136 or PCC8801_3024 or PCC8801_3027 or PCC8801_3029 or PCC8801_3031 or PCC8801_3683 or PCC8801_3685 or PCC8801_3686 or PCC8801_3687 or PCC8801_4037

196. fatty-acid--CoA ligase (Iso-C15:0) (rxn10406), EC 6.2.1.3
   H+ + ATP + CoA + fa3 → PPi + AMP + Iso-C15:0 CoA  (cytosol)
   Genes: PCC8801_0332 or PCC8801_1839 or PCC8801_2136 or PCC8801_3024 or PCC8801_3027 or PCC8801_3029 or PCC8801_3031 or PCC8801_3683 or PCC8801_3685 or PCC8801_3686 or PCC8801_3687 or PCC8801_4037

197. fatty-acid--CoA ligase (Iso-C16:0) (rxn10407), EC 6.2.1.3
   H+ + ATP + CoA + fa6 → PPi + AMP + Iso-C16:0 CoA  (cytosol)
   Genes: PCC8801_0332 or PCC8801_1839 or PCC8801_2136 or PCC8801_3024 or PCC8801_3027 or PCC8801_3029 or PCC8801_3031 or PCC8801_3683 or PCC8801_3685 or PCC8801_3686 or PCC8801_3687 or PCC8801_4037

198. fatty-acid--CoA ligase (anteiso-C17:0) (rxn10408), EC 6.2.1.3
   H+ + ATP + CoA + fa12 → PPi + AMP + Anteiso-C17:0 CoA  (cytosol)
   Genes: PCC8801_0332 or PCC8801_1839 or PCC8801_2136 or PCC8801_3024 or PCC8801_3027 or PCC8801_3029 or PCC8801_3031 or PCC8801_3683 or PCC8801_3685 or PCC8801_3686 or PCC8801_3687 or PCC8801_4037

199. fatty-acid--CoA ligase (Iso-C17:0) (rxn10409), EC 6.2.1.3
   H+ + ATP + CoA + fa11 → PPi + AMP + Iso-C17:0 CoA  (cytosol)
   Genes: PCC8801_0332 or PCC8801_1839 or PCC8801_2136 or PCC8801_3024 or PCC8801_3027 or PCC8801_3029 or PCC8801_3031 or PCC8801_3683 or PCC8801_3685 or PCC8801_3686 or PCC8801_3687 or PCC8801_4037

200. N-Acyl-L-aspartate amidohydrolase (rxn00390), EC 3.5.1.15
   H2O + N-Acyl-L-aspartate → L-Aspartate + Carboxylic acid  (cytosol)
   Genes: PCC8801_0363

201. Cyanophycin synthase (L-aspartate adding) (CphSAsp)
   L-Aspartate + ATP + L-arginine-L-aspartate monomer of cyanophycin → ADP + Phosphate + Cyanophycin monomer with aspartate  (cytosol)
   Genes: PCC8801_0960

202. Cyanophycin synthase (L-arginine adding) (CphSArg)
   ATP + L-Arginine + Cyanophycin monomer with aspartate → H+ + ADP + Phosphate + Cyanophycin dimer  (cytosol)
   Genes: PCC8801_0960

203. Cyanophycinase (CGPase)
   H2O + Cyanophycin dimer → 2 L-arginine-L-aspartate monomer of cyanophycin  (cytosol)
   Genes: PCC8801_0959

204. Cyanophycin monomer synthesis (MonoCphS)
   L-Aspartate + ATP + L-Arginine → ADP + Phosphate + L-arginine-L-aspartate monomer of cyanophycin  (cytosol)
   Genes: PCC8801_0960

205. murein D,D-carboxypeptidase (murein5px4p) (periplasm) (rxn08890), EC 3.4.16.4
   H2O + two disacharide linked murein units, pentapeptide crosslinked tetrapeptide (A2pm->D-ala) (middle of chain) ⇌ D-Alanine + two disacharide linked murein units, tetrapeptide corsslinked tetrapeptide (A2pm->D-ala) (middle of chain)  (cytosol)
   Genes: PCC8801_0403 or PCC8801_1807 or PCC8801_2828 or PCC8801_0871

206. murein D,D-carboxypeptidase (murein5px4px4p) (periplasm) (rxn08891), EC 3.4.16.4
   H2O + three disacharide linked murein units (pentapeptide crosslinked tetrapeptide (A2pm->D-ala) tetrapeptide corsslinked tetrapeptide (A2pm->D-ala)) (middle of chain) ⇌ D-Alanine + three disacharide linked murein units (tetrapeptide crosslinked tetrapeptide (A2pm->D-ala) & tetrapeptide corsslinked tetrapeptide (A2pm->D-ala)) (middle of chain)  (cytosol)
   Genes: PCC8801_0403 or PCC8801_1807 or PCC8801_2828 or PCC8801_0871

207. murein D,D-carboxypeptidase (murein5p3p) (periplasm) (rxn08894), EC 3.4.16.4
   D-Alanine + two linked disacharide tetrapeptide and tripeptide murein units (uncrosslinked, middle of chain) → H2O + two linked disacharide pentapeptide and tripeptide murein units (uncrosslinked, middle of chain)  (cytosol)
   Genes: PCC8801_0403 or PCC8801_1807 or PCC8801_2828 or PCC8801_0871

208. murein L,D-carboxypeptidase (murein5p5p) (periplasm) (rxn08928), EC 3.4.17.13
   Ala-Ala + two linked disacharide pentapeptide and tripeptide murein units (uncrosslinked, middle of chain) → H2O + two linked disacharide pentapeptide murein units (uncrosslinked, middle of chain)  (cytosol)
   Genes: PCC8801_0584 or PCC8801_4434

209. murein D,D-carboxypeptidase (murein5p5p) (periplasm) (rxn08892), EC 3.4.16.4
   H2O + two linked disacharide pentapeptide murein units (uncrosslinked, middle of chain) → D-Alanine + two linked disacharide pentapeptide and tetrapeptide murein units (uncrosslinked, middle of chain)  (cytosol)
   Genes: PCC8801_0403 or PCC8801_1807 or PCC8801_2828 or PCC8801_0871

210. murein L,D-carboxypeptidase (murein4p3p) (periplasm) (rxn08929), EC 3.4.17.13
   H2O + two linked disacharide tetrapeptide and tripeptide murein units (uncrosslinked, middle of chain) ⇌ D-Alanine + two linked disacharide tripeptide murein units (uncrosslinked, middle of chain)  (cytosol)
   Genes: PCC8801_0584 or PCC8801_4434

211. D-alanine:oxygen oxidoreductase (deaminating) (rxn04092), EC 1.4.3.19
   H2O + D-Alanine + O2 → NH3 + Pyruvate + H2O2  (cytosol)
   Genes: PCC8801_4109

212. pyruvate synthase (rxn05938), EC 1.2.7.1
   Pyruvate + CoA + 2 Oxidized ferredoxin → H+ + CO2 + Acetyl-CoA + 2 Reduced ferredoxin  (cytosol)
   Genes: PCC8801_3918

213. Acetyl-CoA:kanamycin-B N6'-acetyltransferase (rxn01379), EC 2.3.1.82
   Acetyl-CoA + Bekanamycin → H+ + CoA + N6'-Acetylkanamycin-B  (cytosol)
   Genes: PCC8801_0579

214. Acetyl-CoA:chloramphenicol O3-acetyltransferase (rxn02199), EC 2.3.1.28
   Acetyl-CoA + Chloramphenicol → CoA + Chloramphenicol 3-acetate  (cytosol)
   Genes: PCC8801_2049

215. ferredoxin-NADP reductase (rxn05937), EC 1.18.1.2
   H+ + NADP + 2 Reduced ferredoxin ⇌ NADPH + 2 Oxidized ferredoxin  (cytosol)
   Genes: (PCC8801_0537 and PCC8801_2543) or (PCC8801_2779 and PCC8801_2543) or (PCC8801_1205 and PCC8801_2543) or (PCC8801_1796 and PCC8801_2543) or (PCC8801_1059 and PCC8801_2543) or (PCC8801_1057 and PCC8801_2543)

216. Uptake Hydrogenase (UPHYDR), EC 1.12.7.2
   2 Oxidized ferredoxin + H2 → 2 H+ + 2 Reduced ferredoxin  (cytosol)
   Genes: PCC8801_3213 and PCC8801_3212

217. ferredoxin-sulfite reductase (rxn05902), EC 1.8.7.1
   7 H+ + Sulfite + 6 Reduced ferredoxin → 3 H2O + H2S + 6 Oxidized ferredoxin  (cytosol)
   Genes: PCC8801_1640

218. Oxygen Independent coproporphyrinogen-III oxidase (rxn13682)
   2 NADPH + 2 S-Adenosyl-L-methionine + 4 Oxidized ferredoxin + CoproporphyrinogenIII → 2 H+ + 2 CO2 + 2 NADP + 2 L-Methionine + 4 Reduced ferredoxin + ProtoporphyrinogenIX + 2 5'-Deoxyadenosine  (cytosol)
   Genes: PCC8801_0102 or PCC8801_2601

219. L-methionine:thioredoxin-disulfide S-oxidoreductase (rxn07437), EC 1.8.4.11
   H2O + L-Methionine + trdox ⇌ trdrd + L-Methionine (S)-S-oxide  (cytosol)
   Genes: PCC8801_2198

220. peptide-L-methionine:thioredoxin-disulfide S-oxidoreductase (rxn06595), EC 1.8.4.11
   H2O + trdox + Peptide-L-methionine ⇌ trdrd + Peptide-L-methionine (S)-S-oxide  (cytosol)
   Genes: PCC8801_2198

221. protoporphyrinogen oxidase (aerobic) (rxn09179), EC 1.3.3.4
   1.5 O2 + ProtoporphyrinogenIX → 3 H2O + Protoporphyrin  (cytosol)
   Genes: PCC8801_2918

222. Mehler reaction, ferredoxin dependent (Mehler_Fd)
   4 H+ + O2 + 4 Reduced ferredoxin → 2 H2O + 4 Oxidized ferredoxin  (cytosol)
   Genes: PCC8801_0805 and PCC8801_0666

223. murein D,D-carboxypeptidase (murein5p4p) (periplasm) (rxn08893), EC 3.4.16.4
   H2O + two linked disacharide pentapeptide and tetrapeptide murein units (uncrosslinked, middle of chain) → D-Alanine + two linked disacharide tetrapeptide murein units (uncrosslinked, middle of chain)  (cytosol)
   Genes: PCC8801_0403 or PCC8801_1807 or PCC8801_2828 or PCC8801_0871

224. murein L,D-carboxypeptidase (murein4p4p) (periplasm) (rxn08927), EC 3.4.17.13
   H2O + two linked disacharide tetrapeptide murein units (uncrosslinked, middle of chain) → D-Alanine + two linked disacharide tetrapeptide and tripeptide murein units (uncrosslinked, middle of chain)  (cytosol)
   Genes: PCC8801_0584 or PCC8801_4434

225. murein L,D-carboxypeptidase (murein5px4p) (periplasm) (rxn08926), EC 3.4.17.13
   H2O + two disacharide linked murein units, pentapeptide crosslinked tetrapeptide (A2pm->D-ala) (middle of chain) ⇌ Ala-Ala + two disacharide linked murein units, tripeptide crosslinked tetrapeptide (A2pm->D-ala) (middle of chain)  (cytosol)
   Genes: PCC8801_0584 or PCC8801_4434

226. murein L,D-carboxypeptidase (murein5px3p) (periplasm) (rxn08930), EC 3.4.17.13
   H2O + two disacharide linked murein units, pentapeptide corsslinked tripeptide (A2pm->A2pm) (middle of chain) ⇌ Ala-Ala + two disacharide linked murein units, tripeptide crosslinked tripeptide (A2pm->A2pm) (middle of chain)  (cytosol)
   Genes: PCC8801_0584 or PCC8801_4434

227. 7,8-Dihydrobiopterin:NADP+ oxidoreductase (rxn02132), EC 1.1.1.153
   NADP + 7,8-Dihydrobiopterin ⇌ H+ + NADPH + Sepiapterin  (cytosol)
   Genes: PCC8801_0911

228. sn-Glycero-3-phospho-1-inositol glycerophosphohydrolase (rxn00889), EC 3.1.4.46
   H2O + sn-glycero-3-Phospho-1-inositol → Glycerol-3-phosphate + L-Inositol  (cytosol)
   Genes: PCC8801_1072 or PCC8801_4199

229. Glycerophosphodiester phosphodiesterase (Glycerophosphoserine) (rxn08668), EC 3.1.4.46
   H2O + Glycerophosphoserine → Glycerol-3-phosphate + L-Serine  (cytosol)
   Genes: PCC8801_1072 or PCC8801_4199

230. 3-phytase (rxn09991), EC 3.1.3.8
   H2O + Phytate → H+ + Phosphate + Inositol 1,3,4,5,6-pentakisphosphate  (cytosol)
   Genes: PCC8801_1074

231. N-Acyl-L-amino-acid amidohydrolase (rxn05953), EC 3.5.1.14
   H2O + N-Acyl-L-amino acid → H+ + Carboxylic acid + L-Amino acid  (cytosol)
   Genes: PCC8801_1178

232. rxn11599, EC 3.5.2.6
   H2O + Penicillin G → H+ + Benzylpenicilloic acid  (cytosol)
   Genes: PCC8801_1608

233. Amylomaltase (maltohexaose) (rxn08129), EC 2.4.1.25
   Maltose + Maltohexaose ⇌ D-Glucose + Maltoheptaose  (cytosol)
   Genes: PCC8801_1690

234. Protein arginine iminohydrolase (rxn06193), EC 3.5.3.15
   H2O + L-Arginyl-protein ⇌ NH3 + Protein L-citrulline  (cytosol)
   Genes: PCC8801_2126

235. DNA-6-O-methylguanine:protein-L-cysteine S-methyltransferase (rxn06647), EC 2.1.1.63
   Protein L-cysteine + DNA containing 6-O-methylguanine → Protein S-methyl-L-cysteine + DNA containing guanine  (cytosol)
   Genes: PCC8801_2345

236. Gal-beta1->3GalNAc-beta1->4Gal-beta1->4Glc-beta1->1'Cer (rxn03462), EC 3.2.1.23
   H2O + GA1 → Galactose + GA2  (cytosol)
   Genes: PCC8801_2391

237. Galactosylglycerol galactohydrolase (rxn02581), EC 3.2.1.23
   H2O + Galactosylglycerol → Glycerol + Galactose  (cytosol)
   Genes: PCC8801_2391

238. Lactose 6-phosphate galactohydrolase (rxn01228), EC 3.2.1.23
   H2O + Lactose-6-phosphate → H+ + Phosphate + LACT  (cytosol)
   Genes: PCC8801_2391

239. Lactose galactohydrolase (rxn00816), EC 3.2.1.23
   H2O + LACT → D-Glucose + Galactose  (cytosol)
   Genes: PCC8801_2391

240. D-Galactosyl-N-acetyl-D-galactosaminyl-(N-acetylneuraminyl)-D- (rxn06751), EC 3.2.1.23
   H2O + GM1 → Galactose + GM2  (cytosol)
   Genes: PCC8801_2391

241. L-lysine:oxygen 6-oxidoreductase (deaminating) (rxn07429), EC 1.4.3.20
   H2O + O2 + L-Lysine → NH3 + H2O2 + 2-Aminoadipate 6-semialdehyde  (cytosol)
   Genes: PCC8801_2625

242. tRNA-guanine:queuine tRNA-ribosyltransferase (rxn06485), EC 2.4.2.29
   Base Q + tRNA guanine ⇌ H+ + Guanine + tRNA queuine  (cytosol)
   Genes: PCC8801_2795

243. 1-(1-Alkenyl)-sn-glycero-3-phosphocholine acylhydrolase (rxn03102), EC 3.1.1.5
   H2O + 1-Alkenylglycerophosphocholine → H+ + Glycerophosphocholine + Alkenate  (cytosol)
   Genes: PCC8801_3417

244. Lysophospholipase L1 (2-acylglycerophosphotidate, n-C14:1) (periplasm) (rxn08798), EC 3.1.1.5
   H2O + 1-tetradec-7-enoyl-sn-glycerol 3-phosphate → H+ + Glycerol-3-phosphate + tetradecenoate  (cytosol)
   Genes: PCC8801_3417

245. Lysophospholipase L2 (2-acylglycerophosphotidate, n-C14:1) (rxn08819), EC 3.1.1.5
   H2O + 2-tetradec-7-enoyl-sn-glycerol 3-phosphate → H+ + Glycerol-3-phosphate + tetradecenoate  (cytosol)
   Genes: PCC8801_3417

246. Lysophospholipase L2 (2-acylglycerophosphoethanolamine, n-C14:1) (rxn08840), EC 3.1.1.5
   H2O + 2-Acyl-sn-glycero-3-phosphoethanolamine tetradec-7-enoyl → H+ + tetradecenoate + Glycerophosphoethanolamine  (cytosol)
   Genes: PCC8801_3417

247. Lysophospholipase L2 (2-acylglycerophosphoglycerol, n-C14:1) (rxn08847), EC 3.1.1.5
   H2O + 2-Acyl-sn-glycero-3-phosphoglycerol tetradec-7-enoyl → H+ + tetradecenoate + Glycerophosphoglycerol  (cytosol)
   Genes: PCC8801_3417

248. N-ethylglycine:oxygen oxidoreductase (deaminating) (rxn04094), EC 1.4.3.19
   H2O + O2 + N-Ethylglycine → Glyoxalate + H2O2 + Ethylamine  (cytosol)
   Genes: PCC8801_4109

249. sarcosine:oxygen oxidoreductase (deaminating) (rxn04093), EC 1.4.3.19
   H2O + O2 + Sarcosine → Glyoxalate + H2O2 + Methanamine  (cytosol)
   Genes: PCC8801_4109

250. alpha-amylase (rxn09952), EC 3.2.1.1
   Starch ⇌ Dextrin  (cytosol)
   Genes: PCC8801_4158

251. Biotin synthase (rxn08180), EC 2.8.1.6
   Dethiobiotin + S-Adenosyl-L-methionine + S → H+ + BIOT + L-Methionine + 5'-Deoxyadenosine  (cytosol)
   Genes: PCC8801_0144

252. Plastoquinol:oxidized-plastocyanin oxidoreductase (rxn12059), EC 1.10.9.1
   2 Oxidized plastocyanin + Plastoquinol-9 ⇌ Plastoquinone A + 2 Reduced plastocyanin  (cytosol)

253. rxn11573
   Lycopene → beta-Carotene  (cytosol)

254. rxn2ketop, EC 4.1.1.1
   H+ + 2-Oxobutyrate → CO2 + Propanal  (cytosol)
   Genes: PCC8801_2156

255. Propanol dehydrogenase (rxn02527b), EC 1.1.1.2
   NADH + H+ + Propanal ⇌ NAD + Optal  (cytosol)
   Genes: PCC8801_3587

256. rxn02527p, EC 1.1.1.-
   NADH + H+ + Propanal ⇌ NAD + Optal  (cytosol)
   Genes: PCC8801_1449

257. rxn02528p, EC 1.1.1.-
   H+ + NADPH + Propanal ⇌ NADP + Optal  (cytosol)
   Genes: PCC8801_1449

258. 5-Methyltetrahyfrofolate:(acceptor) oxidoreductase (rxn00909), EC 1.5.1.20
   FADH2 + 5-10-Methylenetetrahydrofolate ⇌ FAD + 5-Methyltetrahydrofolate  (cytosol)
   Genes: PCC8801_2050

259. glycine-cleavage system (lipoamide) irreversible, mitochondrial (rxn09498), EC 2.1.2.10
   Tetrahydrofolate + S-aminomethyldihydrolipoamide → NH3 + 5-10-Methylenetetrahydrofolate + Dihydrolipoamide  (cytosol)
   Genes: PCC8801_1269 and PCC8801_3557 and PCC8801_3920 and (PCC8801_0063 or PCC8801_3824)

260. Dihydrolipoamide:NAD+ oxidoreductase (rxn01241), EC 1.8.1.4
   NAD + Dihydrolipoamide ⇌ NADH + H+ + Lipoamide  (cytosol)
   Genes: PCC8801_3920

261. glycine-cleavage complex (lipoamide), mitochondrial (rxn09499), EC 1.4.4.2
   H+ + Glycine + Lipoamide ⇌ CO2 + S-aminomethyldihydrolipoamide  (cytosol)
   Genes: PCC8801_3557

262. Dihydrolipoamide:FAD+ oxidoreductase (rxn01241b), EC 1.8.1.4
   FAD + Dihydrolipoamide ⇌ H+ + FADH2 + Lipoamide  (cytosol)
   Genes: PCC8801_3920

263. (S)-2-methylbutanoyl-CoA:acceptor 2,3-oxidoreductase (rxn02270), EC 1.3.99.2
   FADH2 + Tiglyl-CoA → FAD + 2-Methylbutyryl-CoA  (cytosol)
   Genes: PCC8801_0028

264. (S)-2-methylbutanoyl-CoA:oxygen 2,3-oxidoreductase (rxn02268), EC 1.3.99.2
   O2 + 2 2-Methylbutyryl-CoA → 2 H2O + 2 Tiglyl-CoA  (cytosol)
   Genes: PCC8801_0028